A KEGG organism pathway
Organism: Methanobrevibacter sp. TLL-48-HuF1 (Prokaryotes > Archaea > Methanobacteriota > Methanobrevibacter)
Genes are placed on KEGG's reference pathway by orthology. The organism may not use every step.

Genes
- bsh (K4897_06545): choloylglycine hydrolase [K01442; EC 3.5.1.24]

The pathway described above: Secondary bile acid biosynthesis - Methanobrevibacter sp. TLL-48-HuF1
KEGG pathway metv00121
Class: Metabolism > Lipid metabolism
